One subsystem of Path2Models BMID000000142774, a genome-scale metabolic model of Flexibacter litoralis (strain ATCC 23117 / DSM 6794 / NBRC 15988 / NCIMB 1366 / Sio-4): 20 reactions and 25 genes.
The model assigns no subsystems; reactions are grouped by the KEGG pathway of their KEGG reaction, so a group may be only a fragment of its pathway. Arrows are two-way because the pipeline did not curate directions.

reaction | equation | compartment | EC | gene rule | PMID
D-fructose-1,6-bisphosphate D-glyceraldehyde-3-phosphate-lyase (glycerone-phosphate-forming) | D-fructofuranose 1,6-bisphosphate(4-) ⇌ D-glyceraldehyde 3-phosphate + glycerone phosphate | intracellular | 4.1.2.13 | Fleli_1924 | -
ATP:D-fructose-6-phosphate 1-phosphotransferase | H(+) + D-fructofuranose 1,6-bisphosphate(4-) + ADP ⇌ ATP + beta-D-fructofuranose 6-phosphate(2-) | intracellular | 2.7.1.11 | Fleli_2401 or Fleli_3546 | -
D-Fructose-1,6-bisphosphate 1-phosphohydrolase | H2O + D-fructofuranose 1,6-bisphosphate(4-) ⇌ beta-D-fructofuranose 6-phosphate(2-) + phosphate | intracellular | 3.1.3.11 | Fleli_3546 or Fleli_2401 | -
Acetate:CoA ligase (AMP-forming) | diphosphate(3-) + AMP + acetyl-CoA(4-) ⇌ CoA + acetate + ATP | intracellular | 6.2.1.1 | Fleli_3118 or Fleli_3392 | -
(S)-malate:NAD+ oxidoreductase | H(+) + NADH(2-) + oxaloacetate ⇌ NAD(+) + (S)-malate | intracellular | 1.1.1.299, 1.1.1.37, 1.1.1.38 | Fleli_1366 | -
3-Phospho-D-glycerate:NAD+ 2-oxidoreductase | H(+) + NADH(2-) + 3-phospho-hydroxypyruvate ⇌ 3-phospho-D-glycerate + NAD(+) | intracellular | 1.1.1.95 | Fleli_1408 or Fleli_2142 | -
2-Phospho-D-glycerate 2,3-phosphomutase | 3-phospho-D-glycerate ⇌ 2-phospho-D-glycerate | intracellular | 5.4.2.1, 5.4.2.4 | Fleli_3097 or Fleli_3145 | -
2-phospho-D-glycerate hydro-lyase (phosphoenolpyruvate-forming) | H2O + phosphoenolpyruvate ⇌ 2-phospho-D-glycerate | intracellular | 4.2.1.11 | Fleli_2919 | -
methanol:NAD+ oxidoreductase | H(+) + NADH(2-) + formaldehyde ⇌ methanol + NAD(+) | intracellular | 1.1.1.244 | Fleli_2497 | -
Methanol:oxygen oxidereductase | hydrogen peroxide + formaldehyde ⇌ methanol + dioxygen | intracellular | 1.1.3.13 | Fleli_2497 | -
methanol:ferricytochrome-c oxidoreductase | 2 H(+) + 2 ferrocytochrome c + formaldehyde ⇌ methanol + 2 ferricytochrome c | intracellular | 1.1.2.7 | Fleli_2497 | -
3-Phosphoserine:2-oxoglutarate aminotransferase | 2-oxoglutarate + O-phospho-L-serine ⇌ 3-phospho-hydroxypyruvate + L-glutamate | intracellular | 2.6.1.52 | Fleli_1926 or Fleli_3749 | -
(2R)-O-phospho-3-sulfolactate sulfo-lyase | (2R)-2-O-phosphonato-3-sulfonatolactate(4-) ⇌ phosphoenolpyruvate + HSO(3)(-) | intracellular | 4.4.1.19 | Fleli_2960 | -
phosphate:oxaloacetate carboxy-lyase (adding phosphate;phosphoenolpyruvate-forming) | H(+) + oxaloacetate + phosphate ⇌ CO(2) + H2O + phosphoenolpyruvate | intracellular | 4.1.1.31 | Fleli_0046 | -
pyruvate:ferredoxin 2-oxidoreductase (CoA-acetylating) | H(+) + CO(2) + reduced ferredoxin + acetyl-CoA(4-) ⇌ CoA + oxidized ferredoxin + pyruvate | intracellular | 1.2.7.-, 1.2.7.1 | Fleli_0115 or Fleli_0138 or Fleli_1620 or Fleli_1910 or Fleli_3779 | -
ATP:pyruvate,water phosphotransferase | H2O + pyruvate + ATP ⇌ 2 H(+) + AMP + phosphoenolpyruvate + phosphate | intracellular | 2.7.9.2 | Fleli_3637 | -
(R)-2-phospho-3-sulfolactate phosphohydrolase | (2R)-2-O-phosphonato-3-sulfonatolactate(4-) + H2O ⇌ (R)-3-sulfolactate + phosphate | intracellular | 3.1.3.71 | Fleli_1069 | -
5,10-Methylenetetrahydrofolate:glycine hydroxymethyltransferase | (6R)-5,10-methylenetetrahydrofolate + H2O + glycine ⇌ L-serine + (6S)-5,6,7,8-tetrahydrofolate | intracellular | 2.1.2.1 | Fleli_1473 or Fleli_3525 | -
5,10-methylenetetrahydromethanopterin:glycine hydroxymethyltransferase | H2O + glycine + 5,10-methylenetetrahydromethanopterin(3-) ⇌ L-serine + 5,6,7,8-tetrahydromethanopterin(3-) | intracellular | 2.1.2.-, 2.1.2.1 | Fleli_1473 | -
L-Serine:glyoxylate aminotransferase | L-serine + glyoxylate ⇌ glycine + 3-hydroxypyruvate | intracellular | 2.6.1.45 | Fleli_1473 | -

Subsystem: Methane metabolism